Cardiolipin Biosynthesis CL(i-13:0/i-21:0/a-17:0/i-12:0) (SMP0059902, PW060848)

Organism: Homo sapiens
Category: Disease

Steps:
1. NADH + Dihydroxyacetone phosphate + Hydrogen Ion => NAD + Glycerol 3-phosphate; catalyst: Glycerol-3-phosphate dehydrogenase [NAD(+)], cytoplasmic (GPD1)
2. Isotridecanoyl-CoA + Glycerol 3-phosphate => Coenzyme A + LPA(i-13:0/0:0); catalyst: Glycerol-3-phosphate acyltransferase 1, mitochondrial (GPAM)
3. LPA(i-13:0/0:0) + Isoheneicosanoyl-CoA => Coenzyme A + PA(i-13:0/i-21:0); catalyst: 1-acyl-sn-glycerol-3-phosphate acyltransferase epsilon (AGPAT5)
4. Cytidine triphosphate + PA(i-13:0/i-21:0) => CDP-DG(i-13:0/i-21:0) + Pyrophosphate; catalyst: Phosphatidate cytidylyltransferase 2 (CDS2); EC 2.7.7.41
5. CDP-DG(i-13:0/i-21:0) + Glycerol 3-phosphate => Cytidine monophosphate + PGP(i-13:0/i-21:0); catalyst: CDP-diacylglycerol--glycerol-3-phosphate 3-phosphatidyltransferase, mitochondrial (PGS1); EC 2.7.8.5
6. PGP(i-13:0/i-21:0) + Water => PG(i-13:0/i-21:0) + Phosphate; catalyst: Phosphatidylglycerophosphatase and protein-tyrosine phosphatase 1 (PTPMT1)
7. PG(i-13:0/i-21:0) + CDP-DG(a-17:0/i-12:0) => Cytidine monophosphate + CL(i-13:0/i-21:0/a-17:0/i-12:0); catalyst: Cardiolipin synthase (CRLS1)

Linked pathways:
Glycolysis via Dihydroxyacetone phosphate

Proteins:
Phosphatidate cytidylyltransferase 2 (CDS2, O95674); Cardiolipin synthase (CRLS1, Q9UJA2); CDP-diacylglycerol--glycerol-3-phosphate 3-phosphatidyltransferase, mitochondrial (PGS1, Q32NB8); Glycerol-3-phosphate acyltransferase 1, mitochondrial (GPAM, Q9HCL2); Glycerol-3-phosphate dehydrogenase [NAD(+)], cytoplasmic (GPD1, P21695); Phosphatidylglycerophosphatase and protein-tyrosine phosphatase 1 (PTPMT1, Q8WUK0); 1-acyl-sn-glycerol-3-phosphate acyltransferase epsilon (AGPAT5, Q9NUQ2)

Metabolites:
CDP-DG(a-17:0/i-12:0); CDP-DG(i-13:0/i-21:0); CL(i-13:0/i-21:0/a-17:0/i-12:0); Coenzyme A; Cytidine monophosphate; Cytidine triphosphate; Dihydroxyacetone phosphate; Glycerol 3-phosphate; Hydrogen Ion; Isoheneicosanoyl-CoA; Isotridecanoyl-CoA; LPA(i-13:0/0:0); NAD; NADH; PA(i-13:0/i-21:0); PG(i-13:0/i-21:0); PGP(i-13:0/i-21:0); Phosphate; Pyrophosphate; Water

Summary:
Cardiolipin (CL) is an important component of the inner mitochondrial membrane where it constitutes about 20% of the total lipid composition. It is essential for the optimal function of numerous enzymes that are involved in mitochondrial energy metabolism. (Wikipedia) Cardiolipin biosynthesis occurs mainly in the mitochondria, but there also exists an alternative synthesis route for CDP-diacylglycerol that takes place in the endoplasmic reticulum. This second route may supplement this pathway. All membrane-localized enzymes are coloured dark green in the image. First, dihydroxyacetone phosphate (or glycerone phosphate) from glycolysis is used by the cytosolic enzyme glycerol-3-phosphate dehydrogenase [NAD(+)] to synthesize sn-glycerol 3-phosphate. Second, the mitochondrial outer membrane enzyme glycerol-3-phosphate acyltransferase esterifies an acyl-group to the sn-1 position of sn-glycerol 3-phosphate to form 1-acyl-sn-glycerol 3-phosphate (lysophosphatidic acid or LPA). Third, the enzyme 1-acyl-sn-glycerol-3-phosphate acyltransferase converts LPA into phosphatidic acid (PA or 1,2-diacyl-sn-glycerol 3-phosphate) by esterifying an acyl-group to the sn-2 position of the glycerol backbone. PA is then transferred to the inner mitochondrial membrane to continue cardiolipin synthesis. Fourth, magnesium-dependent phosphatidate cytidylyltransferase catalyzes the conversion of PA into CDP-diacylglycerol. Fifth, CDP-diacylglycerol--glycerol-3-phosphate 3-phosphatidyltransferase synthesizes phosphatidylglycerophosphate (PGP). Sixth, phosphatidylglycerophosphatase and protein-tyrosine phosphatase dephosphorylates PGP to form phosphatidylglycerol (PG). Last, cardiolipin synthase catalyzes the synthesis of cardiolipin by transferring a phosphatidyl group from a second CDP-diacylglycerol to PG. It requires a divalent metal cation cofactor. Newly synthesized cardiolipins undergo remodeling, a process carried out by the enzyme tafazzin. A mutated tafazzin gene disrupts this post-synthetic remodeling and causes Barth syndrome (BTHS), an X-linked human disease (PMID: 16973164). BTHS patients seem to lack acyl specificity and consequently, many potential cardiolipin species can exist (PMID: 16226238).

References:
PMID 16678169, PMID 21173190, PMID 22409430, PMID 18238778, PMID 16460752, PMID 24549054, PMID 7772607, PMID 14702039, PMID 17974005